One subsystem of Cecum.out.p_ctg.gfa.seq.fa.len.circular.fa.045 (ParkinsonLab/ChickenGIT_modeling), a genome-scale metabolic model of an organism or community that the file does not name: 6 reactions and 1 gene.

reaction | equation | compartment | EC | gene rule | PMID
Dodecanoyl-[acyl-carrier-protein] hydrolase | H2O + Dodecanoyl-ACP => H+ + ACP + ddca | cytosol | 3.1.2.21 | Cecum_out_p_ctg_gfa_seq_fa_len_circular__1704672_1706837 | -
fatty-acyl-ACP hydrolase | H2O + Decanoyl-ACP => H+ + ACP + Decanoate | cytosol | 3.1.2.14 | - | -
fatty-acyl-ACP hydrolase | H2O + Myristoyl-ACP => H+ + ACP + Myristic acid | cytosol | 3.1.2.14 | - | -
fatty-acyl-ACP hydrolase | H2O + Octanoyl-ACP => H+ + ACP + octanoate | cytosol | 3.1.2.14 | - | -
fatty-acyl-ACP hydrolase | H2O + Octadecanoyl-ACP => H+ + ACP + ocdca | cytosol | 3.1.2.14 | - | -
RXN-9548 | H2O + Stearoyl-[acyl-carrier protein] => H+ + ACP + ocdca | cytosol | 3.1.2.14 | - | -

Subsystem: mycobacterial sulfolipid biosynthesis